Pathway: Amino sugar and nucleotide sugar metabolism - Streptococcus pneumoniae SPN994039 (serotype 3)
KEGG pathway spno00520
Organism: Streptococcus pneumoniae SPN994039 (serotype 3) (Prokaryotes > Bacteria > Bacilli > Streptococcus)
Projected from a reference pathway through KEGG orthologs, so not all of it need apply to this organism.
Class: Metabolism > Glycan biosynthesis and metabolism

UDP-MurNAc biosynthesis, Fru-6P => UDP-MurNAc (module M00995, complete in this genome):
(1) D-Fructose 6-phosphate => D-Glucosamine 6-phosphate. L-Glutamine + D-Fructose 6-phosphate <=> L-Glutamate + D-Glucosamine 6-phosphate (R00768, EC 2.6.1.16). Catalysed by glutamine---fructose-6-phosphate transaminase (isomerizing): glmS (SPN994039_02810).
(2) D-Glucosamine 6-phosphate <=> alpha-D-Glucosamine 1-phosphate. alpha-D-Glucosamine 1-phosphate <=> D-Glucosamine 6-phosphate (R02060, EC 5.4.2.10). Catalysed by phosphoglucosamine mutase: SPN994039_13580.
(3) alpha-D-Glucosamine 1-phosphate => N-Acetyl-alpha-D-glucosamine 1-phosphate. Acetyl-CoA + alpha-D-Glucosamine 1-phosphate <=> CoA + N-Acetyl-alpha-D-glucosamine 1-phosphate (R05332, EC 2.3.1.157). Catalysed by bifunctional UDP-N-acetylglucosamine pyrophosphorylase / glucosamine-1-phosphate N-acetyltransferase: gcaD (SPN994039_08790).
(4) N-Acetyl-alpha-D-glucosamine 1-phosphate => UDP-N-acetyl-alpha-D-glucosamine. UTP + N-Acetyl-alpha-D-glucosamine 1-phosphate <=> Diphosphate + UDP-N-acetyl-alpha-D-glucosamine (R00416, EC 2.7.7.23). Catalysed by bifunctional UDP-N-acetylglucosamine pyrophosphorylase / glucosamine-1-phosphate N-acetyltransferase: gcaD.
(5) UDP-N-acetyl-alpha-D-glucosamine => UDP-N-acetyl-3-(1-carboxyvinyl)-D-glucosamine. Phosphoenolpyruvate + UDP-N-acetyl-alpha-D-glucosamine <=> UDP-N-acetyl-3-(1-carboxyvinyl)-D-glucosamine + Orthophosphate (R00660, EC 2.5.1.7). Catalysed by UDP-N-acetylglucosamine 1-carboxyvinyltransferase: murZ (SPN994039_09820), murA1 (SPN994039_17190).
(6) UDP-N-acetyl-3-(1-carboxyvinyl)-D-glucosamine => UDP-N-acetylmuramate. UDP-N-acetylmuramate + NAD+ <=> UDP-N-acetyl-3-(1-carboxyvinyl)-D-glucosamine + NADH + H+ (R03191, EC 1.3.1.98). Catalysed by UDP-N-acetylmuramate dehydrogenase: murB (SPN994039_12110). Alternatively: UDP-N-acetylmuramate + NADP+ <=> UDP-N-acetyl-3-(1-carboxyvinyl)-D-glucosamine + NADPH + H+ (R03192, EC 1.3.1.98). Catalysed by UDP-N-acetylmuramate dehydrogenase: murB.

UDP-Glc biosynthesis, Glc => UDP-Glc (module M00549, complete in this genome):
(1) alpha-D-Glucose => alpha-D-Glucose 6-phosphate. ATP + alpha-D-Glucose <=> ADP + alpha-D-Glucose 6-phosphate (R01786, EC 2.7.1.2). Catalysed by glucokinase: glkA (SPN994039_06040).
(2) alpha-D-Glucose 6-phosphate <=> D-Glucose 1-phosphate. D-Glucose 1-phosphate <=> alpha-D-Glucose 6-phosphate (R00959, EC 5.4.2.2). Catalysed by phosphoglucomutase: pgm (SPN994039_03570), pgmA (SPN994039_13000).
(3) D-Glucose 1-phosphate <=> UDP-glucose. UTP + D-Glucose 1-phosphate <=> Diphosphate + UDP-glucose (R00289, EC 2.7.7.9). Catalysed by UTP--glucose-1-phosphate uridylyltransferase: cap3C (SPN994039_03560), hasC (SPN994039_18400).

UDP-Gal biosynthesis, Gal => UDP-Gal (module M00554, complete in this genome):
(1) alpha-D-Galactose => alpha-D-Galactose 1-phosphate. ATP + alpha-D-Galactose <=> ADP + alpha-D-Galactose 1-phosphate (R01092, EC 2.7.1.6). Catalysed by galactokinase: galK (SPN994039_16190).
(2) alpha-D-Galactose 1-phosphate <=> UDP-alpha-D-galactose. UDP-glucose + alpha-D-Galactose 1-phosphate <=> D-Glucose 1-phosphate + UDP-alpha-D-galactose (R00955, EC 2.7.7.12). Catalysed by UDPglucose--hexose-1-phosphate uridylyltransferase: galT (SPN994039_16180).

Further reactions:
* UDP-glucose => UDP-glucuronate. UDP-glucose + H2O + 2 NAD+ <=> UDP-glucuronate + 2 NADH + 2 H+ (R00286, EC 1.1.1.22). Catalysed by UDPglucose 6-dehydrogenase: ugd (SPN994039_03540).
* D-Fructose 6-phosphate <=> D-Mannose 6-phosphate. D-Mannose 6-phosphate <=> D-Fructose 6-phosphate (R00772, EC 5.3.1.8). Catalysed by mannose-6-phosphate isomerase: pmi (SPN994039_06580).
* UDP-glucose <=> UDP-alpha-D-galactose (R00291, EC 5.1.3.2). Catalysed by UDP-glucose 4-epimerase: galE (SPN994039_13990), SPN994039_16320.
* D-Glucosamine 6-phosphate => D-Fructose 6-phosphate. D-Glucosamine 6-phosphate + H2O <=> D-Fructose 6-phosphate + Ammonia (R00765, EC 3.5.99.6). Catalysed by glucosamine-6-phosphate deaminase: nagB (SPN994039_12350).
* N-Acetyl-D-mannosamine 6-phosphate <=> N-Acetyl-D-glucosamine 6-phosphate. N-Acetyl-D-glucosamine 6-phosphate <=> N-Acetyl-D-mannosamine 6-phosphate (R02087, EC 5.1.3.9). Catalysed by N-acylglucosamine-6-phosphate 2-epimerase: SPN994039_14680.
* N-Acetyl-D-glucosamine 6-phosphate => D-Glucosamine 6-phosphate. N-Acetyl-D-glucosamine 6-phosphate + H2O <=> D-Glucosamine 6-phosphate + Acetate (R02059, EC 3.5.1.25). Catalysed by N-acetylglucosamine-6-phosphate deacetylase: SPN994039_18060.
* Chitobiose => N-Acetyl-D-glucosamine. Chitobiose + H2O <=> 2 N-Acetyl-D-glucosamine (R00022, EC 3.2.1.52). Catalysed by hexosaminidase: strH (SPN994039_01010), gcnA (SPN994039_18820).
* alpha-D-Glucose 6-phosphate <=> beta-D-Fructose 6-phosphate (R02740, EC 5.3.1.9). Catalysed by glucose-6-phosphate isomerase: pgi (SPN994039_18200).
* alpha-D-Glucose 6-phosphate <=> D-Fructose 6-phosphate (R13199, EC 5.3.1.9). Catalysed by glucose-6-phosphate isomerase: pgi.
* D-Glucose 1-phosphate <=> ADP-glucose. ATP + D-Glucose 1-phosphate <=> Diphosphate + ADP-glucose (R00948, EC 2.7.7.27). Catalysed by glucose-1-phosphate adenylyltransferase: glgC (SPN994039_10170), SPN994039_10180.
* D-Mannose => D-Mannose 6-phosphate. Protein N(pi)-phospho-L-histidine + D-Mannose <=> Protein histidine + D-Mannose 6-phosphate (R02630, EC 2.7.1.191). Catalysed by mannose PTS system EIIA component: SPN994039_01070; mannose PTS system EIIAB component: manL (SPN994039_02970); mannose PTS system EIIC component: SPN994039_01050, manM (SPN994039_02960); mannose PTS system EIID component: SPN994039_01060, manN (SPN994039_02950).
* D-Fructose => D-Fructose 6-phosphate. ATP + D-Fructose <=> ADP + D-Fructose 6-phosphate (R00760, EC 2.7.1.4). Catalysed by fructokinase: scrK (SPN994039_15010).
* D-Glucose => alpha-D-Glucose 6-phosphate. Protein N(pi)-phospho-L-histidine + D-Glucose <=> Protein histidine + alpha-D-Glucose 6-phosphate (R02738, EC 2.7.1.199). Catalysed by glucose PTS system EIICB or EIICBA component: SPN994039_14670.
* N-Acetyl-D-galactosamine => N-Acetyl-D-galactosamine 6-phosphate. N-Acetyl-D-galactosamine + Protein N(pi)-phospho-L-histidine <=> N-Acetyl-D-galactosamine 6-phosphate + Protein histidine (R08366, EC 2.7.1.-). Catalysed by N-acetylgalactosamine PTS system EIIA component: SPN994039_03270; N-acetylgalactosamine PTS system EIIB component: agaV (SPN994039_03290); N-acetylgalactosamine PTS system EIIC component: agaW (SPN994039_03300); N-acetylgalactosamine PTS system EIID component: agaD (SPN994039_03310).
* D-Galactosamine => D-Galactosamine 6-phosphate. D-Galactosamine + Protein N(pi)-phospho-L-histidine <=> D-Galactosamine 6-phosphate + Protein histidine (R08367, EC 2.7.1.-). Catalysed by N-acetylgalactosamine PTS system EIIA component: SPN994039_03270.

Modules complete in this genome:
* UDP-Glc biosynthesis, Glc => UDP-Glc (M00549)
* UDP-Gal biosynthesis, Gal => UDP-Gal (M00554)
* UDP-GlcNAc biosynthesis, prokaryotes, Fru-6P => UDP-GlcNAc (M00909)
* UDP-MurNAc biosynthesis, Fru-6P => UDP-MurNAc (M00995)
